Peptidoglycan biosynthesis in Lacticaseibacillus rhamnosus
Subsystem of Lactobacillus rhamnosus strain Lr140 (Tjmoutinho/Lactobacillus), a genome-scale metabolic model of Lacticaseibacillus rhamnosus. It holds 7 reactions and 6 genes.
The model file names no subsystems; reactions are grouped by the subsystem or pathway that their identifiers have in BiGG, VMH, KEGG or MetaCyc, so a group may be only a fragment of its pathway.

1. UDP-N-acetylmuramoyl-L-alanyl-D-glutamate:L-lysine gamma-ligase (ADP-forming) (rxn02009_c), EC 6.3.2.7
   ATP + L-Lysine + UDP-N-acetylmuramoyl-L-alanyl-D-glutamate ⇌ ADP + Phosphate + H+ + UDP-N-acetylmuramoyl-L-alanyl-D-glutamyl-L-lysine  (cytosol)
   Genes: 47715__SBML_DOT\SBML_DOT__peg_._2744

2. Undecaprenyl-diphosphate phosphohydrolase (rxn03901_c), EC 3.6.1.27
   H2O + Bactoprenyl diphosphate → Phosphate + 2 H+ + Undecaprenylphosphate  (cytosol)
   Genes: 47715__SBML_DOT\SBML_DOT__peg_._3462

3. UDPMurAc(oyl-L-Ala-D-gamma-Glu-L-Lys-D-Ala-D-Ala):undecaprenyl-phosphate phospho-N-acetylmuramoyl-pentapeptide-transferase (rxn03903_c), EC 2.7.8.13
   Undecaprenylphosphate + UDPMurAc(oyl-L-Ala-D-gamma-Glu-L-Lys-D-Ala-D-Ala) ⇌ UMP + MurAc(oyl-L-Ala-D-gamma-Glu-L-Lys-D-Ala-D-Ala)-diphospho- undecaprenol  (cytosol)
   Genes: 47715__SBML_DOT\SBML_DOT__peg_._1364

4. UDP-N-acetylmuramoyl-L-alanyl-gamma-D-glutamyl-meso-2,6-diaminopimeloyl-D-alanyl-D-alanine:undecaprenyl-phosphate phospho-N-acetylmuramoyl-pentapeptide-transferase (rxn03904_c), EC 2.7.8.13
   Undecaprenylphosphate + UDP-N-acetylmuramoyl-L-alanyl-D-glutamyl-6-carboxy-L-lysyl-D-alanyl- D-alanine ⇌ UMP + Undecaprenyl-diphospho-N-acetylmuramoyl-L-alanyl-D-glutamyl-meso-2-6-diaminopimeloyl-D-alanyl-D-alanine  (cytosol)
   Genes: 47715__SBML_DOT\SBML_DOT__peg_._1364

5. UDP-N-acetyl-D-glucosamine:undecaprenyl-diphospho-N-acetylmuramoyl-L-alanyl-gamma-D-glutamyl-meso-2,6-diaminopimeloyl-D-alanyl-D-alanine 4-beta-N-acetylglucosaminlytransferase (rxn03408_c), EC 2.4.1.227
   UDP-N-acetylglucosamine + Undecaprenyl-diphospho-N-acetylmuramoyl-L-alanyl-D-glutamyl-meso-2-6-diaminopimeloyl-D-alanyl-D-alanine ⇌ UDP + Undecaprenyl-diphospho-N-acetylmuramoyl--N-acetylglucosamine-L-ala-D-glu-meso-2-6-diaminopimeloyl-D-ala-D-ala  (cytosol)
   Genes: 47715__SBML_DOT\SBML_DOT__peg_._2829

6. UDP-N-acetyl-D-glucosamine:N-acetyl-alpha-D-muramyl(oyl-L-Ala-gamma-D-Glu-L-Lys-D-Ala-D-Ala)-diphosphoundecaprenol 4-beta-N-acetylglucosaminlytransferase (rxn03933_c), EC 2.4.1.227
   UDP-N-acetylglucosamine + MurAc(oyl-L-Ala-D-gamma-Glu-L-Lys-D-Ala-D-Ala)-diphospho- undecaprenol ⇌ UDP + Undecaprenyl-diphospho-N-acetylmuramoyl-(N-acetylglucosamine)-L-alanyl-gamma-D-glutamyl-L-lysyl-D-alanyl-D-alanine  (cytosol)
   Genes: 47715__SBML_DOT\SBML_DOT__peg_._2829

7. Undecaprenyl-diphospho-N-acetylmuramoyl-(N-acetylglucosamine)-L-alanyl-gamma-D-glutamyl-L-lysyl-D-alanyl-D-alanine:ammonia ligase (ADP-forming) (rxn03407_c), EC 6.3.5.-
   ATP + NH3 + Undecaprenyl-diphospho-N-acetylmuramoyl-(N-acetylglucosamine)-L-alanyl-gamma-D-glutamyl-L-lysyl-D-alanyl-D-alanine → ADP + Phosphate + H+ + Undecaprenyl-diphospho-N-acetylmuramoyl-(N-acetylglucosamine)-L-alanyl-D-isoglutaminyl-L-lysyl-D-alanyl-D-alanine  (cytosol)
   Genes: 47715__SBML_DOT\SBML_DOT__peg_._1985 or 47715__SBML_DOT\SBML_DOT__peg_._500